2-Oxocarboxylic acid metabolism - Pseudomonas lalucatii
KEGG pathway plau01210
Organism: Pseudomonas lalucatii (Prokaryotes > Bacteria > other Gammaproteobacteria > Pseudomonas)
Derived from the reference map by orthology, which does not show that the pathway is active here.
Only part of this genome's gene assignments is listed here.
Class: Pathway map

[Citrate cycle, first carbon oxidation, oxaloacetate => 2-oxoglutarate (module M00010, partly present)]
Step 1: Oxaloacetate + Acetyl-CoA => Citrate. Reaction R00351.
Step 2: Citrate => Isocitrate. Citrate <=> cis-Aconitate + H2O (R01325, EC 4.2.1.3). Catalysed by aconitate hydratase 2 / 2-methylisocitrate dehydratase: acnB (I0D68_19170). Then: Isocitrate <=> cis-Aconitate + H2O (R01900, EC 4.2.1.3). Catalysed by aconitate hydratase 2 / 2-methylisocitrate dehydratase: acnB. Alternatively: Citrate <=> Isocitrate (R01324, EC 4.2.1.3). Catalysed by aconitate hydratase 2 / 2-methylisocitrate dehydratase: acnB.
Step 3: Isocitrate => 2-Oxoglutarate. Isocitrate + NADP+ <=> Oxalosuccinate + NADPH + H+ (R01899, EC 1.1.1.42). Catalysed by isocitrate dehydrogenase: icd (I0D68_19815). Then: Oxalosuccinate <=> 2-Oxoglutarate + CO2 (R00268, EC 1.1.1.42). Catalysed by isocitrate dehydrogenase: icd. Alternatively: Isocitrate + NADP+ <=> 2-Oxoglutarate + CO2 + NADPH + H+ (R00267, EC 1.1.1.42). Catalysed by isocitrate dehydrogenase: icd.

[Ornithine biosynthesis, glutamate => ornithine (module M00028, partly present)]
Step 1: L-Glutamate => N-Acetyl-L-glutamate. Acetyl-CoA + L-Glutamate <=> CoA + N-Acetyl-L-glutamate (R00259, EC 2.3.1.1). Catalysed by amino-acid N-acetyltransferase: argA (I0D68_08130).
Step 2: N-Acetyl-L-glutamate => N-Acetyl-L-glutamate 5-phosphate. ATP + N-Acetyl-L-glutamate <=> ADP + N-Acetyl-L-glutamate 5-phosphate (R02649, EC 2.7.2.8). Catalysed by acetylglutamate kinase: argB (I0D68_08610).
Step 3: N-Acetyl-L-glutamate 5-phosphate => N-Acetyl-L-glutamate 5-semialdehyde. N-Acetyl-L-glutamate 5-semialdehyde + Orthophosphate + NADP+ <=> N-Acetyl-L-glutamate 5-phosphate + NADPH + H+ (R03443, EC 1.2.1.38). Catalysed by N-acetyl-gamma-glutamyl-phosphate reductase: I0D68_11990.
Step 4: N-Acetyl-L-glutamate 5-semialdehyde => N-Acetylornithine. Reaction R02283.
Step 5: N-Acetylornithine => L-Ornithine. N-Acetylornithine + H2O <=> Acetate + L-Ornithine (R00669, EC 3.5.1.16). Catalysed by acetylornithine deacetylase: argE (I0D68_08135).

[Further reactions]
* Pyruvate => (S)-2-Acetolactate. (S)-2-Acetolactate + CO2 <=> 2 Pyruvate (R00226, EC 2.2.1.6). Catalysed by acetolactate synthase I/III small subunit: ilvN (I0D68_05530).
* (S)-2-Acetolactate <=> 3-Hydroxy-3-methyl-2-oxobutanoic acid (R05071, EC 1.1.1.86). Catalysed by ketol-acid reductoisomerase: ilvC (I0D68_05520).
* 3-Hydroxy-3-methyl-2-oxobutanoic acid => (R)-2,3-Dihydroxy-3-methylbutanoate. (R)-2,3-Dihydroxy-3-methylbutanoate + NADP+ <=> 3-Hydroxy-3-methyl-2-oxobutanoic acid + NADPH + H+ (R04440, EC 1.1.1.86). Catalysed by ketol-acid reductoisomerase: ilvC.
* 2-Oxobutanoate => (S)-2-Aceto-2-hydroxybutanoate. Pyruvate + 2-Oxobutanoate <=> (S)-2-Aceto-2-hydroxybutanoate + CO2 (R08648, EC 2.2.1.6). Catalysed by acetolactate synthase I/III small subunit: ilvN.
* (S)-2-Aceto-2-hydroxybutanoate <=> (R)-3-Hydroxy-3-methyl-2-oxopentanoate (R05069, EC 1.1.1.86). Catalysed by ketol-acid reductoisomerase: ilvC.
* (R)-3-Hydroxy-3-methyl-2-oxopentanoate => (R)-2,3-Dihydroxy-3-methylpentanoate. (R)-2,3-Dihydroxy-3-methylpentanoate + NADP+ <=> (R)-3-Hydroxy-3-methyl-2-oxopentanoate + NADPH + H+ (R05068, EC 1.1.1.86). Catalysed by ketol-acid reductoisomerase: ilvC.
* (R)-2-Methylmalate => 2-Methylmaleate. (R)-2-Methylmalate <=> 2-Methylmaleate + H2O (R03896, EC 4.2.1.35). Catalysed by 3-isopropylmalate/(R)-2-methylmalate dehydratase large subunit: leuC (I0D68_18305).
* 2-Methylmaleate => D-erythro-3-Methylmalate. 2-Methylmaleate + H2O <=> D-erythro-3-Methylmalate (R03898, EC 4.2.1.35). Catalysed by 3-isopropylmalate/(R)-2-methylmalate dehydratase large subunit: leuC.
* alpha-Isopropylmalate => 2-Isopropylmaleate. alpha-Isopropylmalate <=> 2-Isopropylmaleate + H2O (R03968, EC 4.2.1.33). Catalysed by 3-isopropylmalate/(R)-2-methylmalate dehydratase large subunit: leuC.
* 2-Isopropylmaleate => (2R,3S)-3-Isopropylmalate. (2R,3S)-3-Isopropylmalate <=> 2-Isopropylmaleate + H2O (R04001, EC 4.2.1.33). Catalysed by 3-isopropylmalate/(R)-2-methylmalate dehydratase large subunit: leuC.
* 2-Oxoglutarate => Succinyl-CoA. 2-Oxoglutarate + CoA + NAD+ <=> Succinyl-CoA + CO2 + NADH + H+ (R08549, EC 1.2.1.105). Catalysed by 2-oxoglutarate dehydrogenase E1 component: I0D68_21050; dihydrolipoyl dehydrogenase: lpdA (I0D68_21040).
* 2-Oxoadipate => Glutaryl-CoA. 2-Oxoadipate + CoA + NAD+ <=> Glutaryl-CoA + CO2 + NADH + H+ (R01933, EC 1.2.1.-). Catalysed by dihydrolipoyl dehydrogenase: lpdA.
* Pyruvate => Acetyl-CoA. Pyruvate + CoA + NAD+ <=> Acetyl-CoA + CO2 + NADH + H+ (R00209, EC 1.2.1.104). Catalysed by dihydrolipoyl dehydrogenase: lpdA.
* 3-Methyl-2-oxobutanoic acid => 2-Methylpropanoyl-CoA. 3-Methyl-2-oxobutanoic acid + CoA + NAD+ <=> 2-Methylpropanoyl-CoA + CO2 + NADH + H+ (R01210, EC 1.2.1.25). Catalysed by 2-oxoisovalerate dehydrogenase E1 component subunit alpha: pdhA (I0D68_04835); 2-oxoisovalerate dehydrogenase E1 component subunit beta: I0D68_04830; dihydrolipoyl dehydrogenase: lpdA; 2-oxoisovalerate dehydrogenase E2 component (dihydrolipoyl transacylase): I0D68_04825.
* (S)-3-Methyl-2-oxopentanoic acid => (S)-2-Methylbutanoyl-CoA. (S)-3-Methyl-2-oxopentanoic acid + CoA + NAD+ <=> (S)-2-Methylbutanoyl-CoA + CO2 + NADH + H+ (R03171, EC 1.2.1.25). Catalysed by 2-oxoisovalerate dehydrogenase E1 component subunit alpha: pdhA; 2-oxoisovalerate dehydrogenase E1 component subunit beta: I0D68_04830; dihydrolipoyl dehydrogenase: lpdA; 2-oxoisovalerate dehydrogenase E2 component (dihydrolipoyl transacylase): I0D68_04825.
* alpha-Isopropylmalate => (2R,3S)-3-Isopropylmalate. (2R,3S)-3-Isopropylmalate <=> alpha-Isopropylmalate (R10170, EC 4.2.1.33). Catalysed by 3-isopropylmalate/(R)-2-methylmalate dehydratase large subunit: leuC.
* 4-Methyl-2-oxopentanoate => 3-Methylbutanoyl-CoA. 4-Methyl-2-oxopentanoate + CoA + NAD+ <=> 3-Methylbutanoyl-CoA + CO2 + NADH + H+ (R01651, EC 1.2.1.25). Catalysed by 2-oxoisovalerate dehydrogenase E1 component subunit alpha: pdhA; 2-oxoisovalerate dehydrogenase E1 component subunit beta: I0D68_04830; dihydrolipoyl dehydrogenase: lpdA; 2-oxoisovalerate dehydrogenase E2 component (dihydrolipoyl transacylase): I0D68_04825.
* 2-(2'-Methylthio)ethylmalic acid <=> 3-(2'-Methylthio)ethylmalic acid (R08620, EC 4.2.1.170). Catalysed by 3-isopropylmalate/(R)-2-methylmalate dehydratase large subunit: leuC.
* 2-(3'-Methylthio)propylmalic acid <=> 3-(3'-Methylthio)propylmalic acid (R08624, EC 4.2.1.170). Catalysed by 3-isopropylmalate/(R)-2-methylmalate dehydratase large subunit: leuC.
* 2-(4'-Methylthio)butylmalic acid <=> 3-(4'-Methylthio)butylmalic acid (R08628, EC 4.2.1.170). Catalysed by 3-isopropylmalate/(R)-2-methylmalate dehydratase large subunit: leuC.
* 2-(5'-Methylthio)pentylmalic acid <=> 3-(5'-Methylthio)pentylmalic acid (R08634, EC 4.2.1.170). Catalysed by 3-isopropylmalate/(R)-2-methylmalate dehydratase large subunit: leuC.
* 2-(6'-Methylthio)hexylmalic acid <=> 3-(6'-Methylthio)hexylmalic acid (R08641, EC 4.2.1.170). Catalysed by 3-isopropylmalate/(R)-2-methylmalate dehydratase large subunit: leuC.
* 2-(7'-Methylthio)heptylmalic acid <=> 3-(7'-Methylthio)heptylmalic acid (R08645, EC 4.2.1.170). Catalysed by 3-isopropylmalate/(R)-2-methylmalate dehydratase large subunit: leuC.
